# Glycerolipid metabolism - Klebsiella pneumoniae subsp. pneumoniae KPNIH29
KEGG pathway kpv00561
Organism: Klebsiella pneumoniae subsp. pneumoniae KPNIH29 (Prokaryotes > Bacteria > Enterobacteria > Klebsiella)
The steps and any description are KEGG's general ones. This genome's genes are matched to them by orthology.
Only part of this genome's gene assignments is listed here.
Class: Metabolism > Lipid metabolism

Reactions:
sn-Glycerol 3-phosphate => 1-Acyl-sn-glycerol 3-phosphate. sn-Glycerol 3-phosphate + Acyl-CoA <=> 1-Acyl-sn-glycerol 3-phosphate + CoA (R00851, EC 2.3.1.15). Catalysed by glycerol-3-phosphate O-acyltransferase: KPNIH29_01395.
1-Acyl-sn-glycerol 3-phosphate => Phosphatidate. Phosphatidate + CoA <=> 1-Acyl-sn-glycerol 3-phosphate + Acyl-CoA (R02241, EC 2.3.1.51). Catalysed by 1-acyl-sn-glycerol-3-phosphate acyltransferase: KPNIH29_22660.
Glycerol => sn-Glycerol 3-phosphate. ATP + Glycerol <=> ADP + sn-Glycerol 3-phosphate (R00847, EC 2.7.1.30). Catalysed by glycerol kinase: KPNIH29_07290, glpK (KPNIH29_25630).
Acyl phosphate + sn-Glycerol 3-phosphate => 1-Acyl-sn-glycerol 3-phosphate. Acyl phosphate + sn-Glycerol 3-phosphate <=> 1-Acyl-sn-glycerol 3-phosphate + Orthophosphate (R12241, EC 2.3.1.275). Catalysed by acyl phosphate:glycerol-3-phosphate acyltransferase: KPNIH29_22805.
1,2-Diacyl-sn-glycerol => Phosphatidate. ATP + 1,2-Diacyl-sn-glycerol <=> ADP + Phosphatidate (R02240, EC 2.7.1.107). Catalysed by diacylglycerol kinase (ATP): KPNIH29_01400.
Digalactosyl-diacylglycerol => 1,2-Diacyl-3-beta-D-galactosyl-sn-glycerol. Digalactosyl-diacylglycerol + H2O <=> 1,2-Diacyl-3-beta-D-galactosyl-sn-glycerol + D-Galactose (R04470, EC 3.2.1.22). Catalysed by alpha-galactosidase: KPNIH29_01870; alpha-galactosidase: KPNIH29_00260.
Glycerol <=> Glycerone. Glycerol + NAD+ <=> Glycerone + NADH + H+ (R01034, EC 1.1.1.6). Catalysed by glycerol dehydrogenase: gldA (KPNIH29_00455), gldA (KPNIH29_22975).
Glycerone => Glycerone phosphate. ATP + Glycerone <=> ADP + Glycerone phosphate (R01011, EC 2.7.1.29). Catalysed by glycerone kinase: KPNIH29_23000.
Glycerone => Glycerone phosphate. Phosphoenolpyruvate + Glycerone <=> Pyruvate + Glycerone phosphate (R01012, EC 2.7.1.121). Catalysed by phosphoenolpyruvate---glycerone phosphotransferase subunit DhaK: KPNIH29_22985; phosphoenolpyruvate---glycerone phosphotransferase subunit DhaL: KPNIH29_22990; phosphoenolpyruvate---glycerone phosphotransferase subunit DhaM: KPNIH29_22995.
D-Glycerate => 2-Phospho-D-glycerate. D-Glycerate + ATP <=> 2-Phospho-D-glycerate + ADP (R08572, EC 2.7.1.165). Catalysed by glycerate 2-kinase: KPNIH29_13230, KPNIH29_21120, KPNIH29_23205.
Glycerol <=> D-Glyceraldehyde. Glycerol + NADP+ <=> D-Glyceraldehyde + NADPH + H+ (R01041, EC 1.1.1.2). Catalysed by alcohol dehydrogenase (NADP+): KPNIH29_25770.
Glycerol => 3-Hydroxypropanal. Glycerol <=> 3-Hydroxypropanal + H2O (R01047, EC 4.2.1.30). Catalysed by glycerol dehydratase large subunit: pduC (KPNIH29_22945); glycerol dehydratase medium subunit: KPNIH29_22940; glycerol dehydratase small subunit: KPNIH29_22935.
3-Hydroxypropanal => Propane-1,3-diol. Propane-1,3-diol + NAD+ <=> 3-Hydroxypropanal + NADH + H+ (R03119, EC 1.1.1.202). Catalysed by 1,3-propanediol dehydrogenase: KPNIH29_22955.
Acyl-[acyl-carrier protein] => Acyl phosphate. Acyl-[acyl-carrier protein] + Orthophosphate <=> Acyl phosphate + Acyl-carrier protein (R12240, EC 2.3.1.274). Catalysed by phosphate acyltransferase: KPNIH29_09820.
